Coxiella burnetii RSA 493 SEED model (ModelSEED/ProjectNotebooks): Inorganic Sulfur Assimilation
Organism: Coxiella burnetii RSA 493
3 reactions and 2 genes.

- ATP + Sulfate + H+ ⇌ PPi + APS in the cytosol. ATP:sulfate adenylyltransferase (EC 2.7.7.4), encoded by peg.674.
- ATP + APS ⇌ ADP + 3-phosphoadenylylsulfate in the cytosol. ATP:adenylylsulfate 3'-phosphotransferase (EC 2.7.1.25), encoded by peg.674.
- H2O + Adenosine 3-5-bisphosphate → Phosphate + AMP + H+ in the cytosol. Adenosine 3',5'-bisphosphate 3'(2')-phosphohydrolase (EC 3.1.3.7), encoded by peg.573.